A KEGG organism pathway
Organism: Rhodococcus sp. DK176
The steps and any description are KEGG's general ones. This genome's genes are matched to them by orthology.
Only part of this genome's gene assignments is listed here.

Reactions
4-Hydroxyphenylglyoxylate => 4-Hydroxybenzaldehyde. 4-Hydroxyphenylglyoxylate <=> 4-Hydroxybenzaldehyde + CO2 (R02672, EC 4.1.1.7). Catalysed by benzoylformate decarboxylase: mdlC (PSR88_14055), mdlC (PSR88_15325).
alpha-Oxo-benzeneacetic acid => Benzaldehyde. alpha-Oxo-benzeneacetic acid <=> Benzaldehyde + CO2 (R01764, EC 4.1.1.7). Catalysed by benzoylformate decarboxylase: mdlC.
Benzonitrile => Benzamide. Benzonitrile + H2O <=> Benzamide (R05596, EC 4.2.1.84). Catalysed by nitrile hydratase subunit alpha: nthA (PSR88_01735); nitrile hydratase subunit beta: nthB (PSR88_01740).

Name of this pathway: Aminobenzoate degradation - Rhodococcus sp. DK176
KEGG pathway rhde00627
Class: Metabolism > Xenobiotics biodegradation and metabolism
